Glycine, serine and threonine metabolism in Limosilactobacillus fermentum
Subsystem of Lactobacillus fermentum strain 222 (Tjmoutinho/Lactobacillus), a genome-scale metabolic model of Limosilactobacillus fermentum. It holds 19 reactions and 27 genes.
The model file names no subsystems; reactions are grouped by the subsystem or pathway that their identifiers have in BiGG, VMH, KEGG or MetaCyc, so a group may be only a fragment of its pathway.

1. ATP:L-aspartate 4-phosphotransferase (rxn00337_c), EC 2.7.2.4
   ATP + L-Aspartate ⇌ ADP + 4-Phospho-L-aspartate  (cytosol)
   Genes: 1613__SBML_DOT$SBML_DOT__peg_._438

2. L-Aspartate-4-semialdehyde:NADP+ oxidoreductase (phosphorylating) (rxn01643_c), EC 1.2.1.11
   NADPH + H+ + 4-Phospho-L-aspartate → NADP + Phosphate + L-Aspartate4-semialdehyde  (cytosol)
   Genes: 1613__SBML_DOT$SBML_DOT__peg_._431 or 1613__SBML_DOT$SBML_DOT__peg_._431

3. L-Homoserine:NAD+ oxidoreductase (rxn01301_c), EC 1.1.1.3
   NAD + L-Homoserine ⇌ NADH + H+ + L-Aspartate4-semialdehyde  (cytosol)
   Genes: (1613__SBML_DOT$SBML_DOT__peg_._1047 or 1613__SBML_DOT$SBML_DOT__peg_._1349) or (1613__SBML_DOT$SBML_DOT__peg_._1047 or 1613__SBML_DOT$SBML_DOT__peg_._1349)

4. L-Homoserine:NADP+ oxidoreductase (rxn01302_c), EC 1.1.1.3
   NADP + L-Homoserine ⇌ NADPH + H+ + L-Aspartate4-semialdehyde  (cytosol)
   Genes: (1613__SBML_DOT$SBML_DOT__peg_._1047 or 1613__SBML_DOT$SBML_DOT__peg_._1349) or (1613__SBML_DOT$SBML_DOT__peg_._1047 or 1613__SBML_DOT$SBML_DOT__peg_._1349)

5. ATP:(R)-glycerate 3-phosphotransferase (rxn01102_c), EC 2.7.1.31
   ATP + Glycerate ⇌ ADP + H+ + 3-Phosphoglycerate  (cytosol)
   Genes: 1613__SBML_DOT$SBML_DOT__peg_._717 or 1613__SBML_DOT$SBML_DOT__peg_._338

6. 3-Phospho-D-glycerate:NAD+ 2-oxidoreductase (rxn01101_c), EC 1.1.1.95
   NAD + 3-Phosphoglycerate ⇌ NADH + H+ + 3-Phosphonooxypyruvate  (cytosol)
   Genes: 1613__SBML_DOT$SBML_DOT__peg_._15 or 1613__SBML_DOT$SBML_DOT__peg_._1700 or 1613__SBML_DOT$SBML_DOT__peg_._33 or 1613__SBML_DOT$SBML_DOT__peg_._399

7. 3-Phosphoserine:2-oxoglutarate aminotransferase (rxn02914_c), EC 2.6.1.52
   2-Oxoglutarate + phosphoserine ⇌ L-Glutamate + 3-Phosphonooxypyruvate  (cytosol)
   Genes: 1613__SBML_DOT$SBML_DOT__peg_._1701

8. D-Glycerate:NADP+ 2-oxidoreductase (rxn01013_c), EC 1.1.1.79, 1.1.1.81
   NADP + Glycerate ⇌ NADPH + H+ + Hydroxypyruvate  (cytosol)
   Genes: 1613__SBML_DOT$SBML_DOT__peg_._2037 or 1613__SBML_DOT$SBML_DOT__peg_._2037

9. D-Glycerate:NAD+ 2-oxidoreductase (rxn01011_c), EC 1.1.1.26, 1.1.1.29, 1.1.1.81
   NAD + Glycerate ⇌ NADH + H+ + Hydroxypyruvate  (cytosol)
   Genes: 1613__SBML_DOT$SBML_DOT__peg_._2037 or 1613__SBML_DOT$SBML_DOT__peg_._2037 or 1613__SBML_DOT$SBML_DOT__peg_._2037

10. ATP:L-homoserine O-phosphotransferase (rxn01300_c), EC 2.7.1.39
   ATP + L-Homoserine ⇌ ADP + H+ + O-Phospho-L-homoserine  (cytosol)
   Genes: 1613__SBML_DOT$SBML_DOT__peg_._1048

11. O-phospho-L-homoserine phosphate-lyase (adding water;L-threonine-forming) (rxn01069_c), EC 4.2.3.1, 4.2.99.2
   H2O + O-Phospho-L-homoserine → Phosphate + L-Threonine  (cytosol)
   Genes: 1613__SBML_DOT$SBML_DOT__peg_._1046

12. L-Arginine:glycine amidinotransferase (rxn00404_c), EC 2.1.4.1
   Glycine + L-Arginine ⇌ Ornithine + Glycocyamine  (cytosol)
   Genes: 1613__SBML_DOT$SBML_DOT__peg_._1318

13. rxn12191 (rxn12191_c), EC 1.1.1.-, 1.1.1.1
   NADP + Choline ⇌ NADPH + H+ + Betaine aldehyde  (cytosol)
   Genes: 1613__SBML_DOT$SBML_DOT__peg_._2038 or 1613__SBML_DOT$SBML_DOT__peg_._312 or 1613__SBML_DOT$SBML_DOT__peg_._510 or 1613__SBML_DOT$SBML_DOT__peg_._595 or 1613__SBML_DOT$SBML_DOT__peg_._651 or 1613__SBML_DOT$SBML_DOT__peg_._793

14. choline dehydrogenase (rxn10770_c), EC 1.1.1.1
   NAD + Choline ⇌ NADH + H+ + Betaine aldehyde  (cytosol)
   Genes: 1613__SBML_DOT$SBML_DOT__peg_._2038 or 1613__SBML_DOT$SBML_DOT__peg_._312 or 1613__SBML_DOT$SBML_DOT__peg_._510 or 1613__SBML_DOT$SBML_DOT__peg_._595 or 1613__SBML_DOT$SBML_DOT__peg_._651 or 1613__SBML_DOT$SBML_DOT__peg_._793

15. L-cystathionine cysteine-lyase (deaminating; 2-oxobutanoate-forming) (rxn00742_c), EC 4.4.1.1
   H2O + Cystathionine → NH3 + L-Cysteine + 2-Oxobutyrate  (cytosol)
   Genes: 1613__SBML_DOT$SBML_DOT__peg_._1502

16. L-serine hydro-lyase (adding hydrogen sulfide, L-cysteine-forming) (rxn05909_c), EC 4.2.1.22
   L-Serine + H+ + H2S ⇌ H2O + L-Cysteine  (cytosol)
   Genes: 1613__SBML_DOT$SBML_DOT__peg_._1503

17. L-serine ammonia-lyase (rxn00165_c), EC 4.2.1.13, 4.3.1.17, 4.3.1.19
   L-Serine → NH3 + Pyruvate  (cytosol)
   Genes: 1613__SBML_DOT$SBML_DOT__peg_._1448 and 1613__SBML_DOT$SBML_DOT__peg_._1449

18. 5,10-Methylenetetrahydrofolate:glycine hydroxymethyltransferase (rxn00692_c), EC 2.1.2.1
   H2O + Glycine + 5-10-Methylenetetrahydrofolate ⇌ L-Serine + Tetrahydrofolate  (cytosol)
   Genes: 1613__SBML_DOT$SBML_DOT__peg_._679

19. S-aminomethyldihydrolipoylprotein:(6S)-tetrahydrofolate aminomethyltransferase (ammonia-forming) (rxn06600_c), EC 2.1.2.10
   Tetrahydrofolate + S-Aminomethyldihydrolipoylprotein → NH3 + 5-10-Methylenetetrahydrofolate + Dihydrolipolprotein  (cytosol)
   Genes: 1613__SBML_DOT$SBML_DOT__peg_._1464

Genes: 1613__SBML_DOT$SBML_DOT__peg_._1448, 1613__SBML_DOT$SBML_DOT__peg_._1449, 1613__SBML_DOT$SBML_DOT__peg_._438, 1613__SBML_DOT$SBML_DOT__peg_._717, 1613__SBML_DOT$SBML_DOT__peg_._338, 1613__SBML_DOT$SBML_DOT__peg_._679, 1613__SBML_DOT$SBML_DOT__peg_._1047, 1613__SBML_DOT$SBML_DOT__peg_._1349, 1613__SBML_DOT$SBML_DOT__peg_._431, 1613__SBML_DOT$SBML_DOT__peg_._2037, 1613__SBML_DOT$SBML_DOT__peg_._1048, 1613__SBML_DOT$SBML_DOT__peg_._1318, 1613__SBML_DOT$SBML_DOT__peg_._2038, 1613__SBML_DOT$SBML_DOT__peg_._312, 1613__SBML_DOT$SBML_DOT__peg_._510, 1613__SBML_DOT$SBML_DOT__peg_._595, 1613__SBML_DOT$SBML_DOT__peg_._651, 1613__SBML_DOT$SBML_DOT__peg_._793, 1613__SBML_DOT$SBML_DOT__peg_._1046, 1613__SBML_DOT$SBML_DOT__peg_._1503, 1613__SBML_DOT$SBML_DOT__peg_._15, 1613__SBML_DOT$SBML_DOT__peg_._1700, 1613__SBML_DOT$SBML_DOT__peg_._33, 1613__SBML_DOT$SBML_DOT__peg_._399, 1613__SBML_DOT$SBML_DOT__peg_._1464, 1613__SBML_DOT$SBML_DOT__peg_._1502, 1613__SBML_DOT$SBML_DOT__peg_._1701